SRR9220007.asm1 (Gibbons-Lab/2021_microbiome_course_data): Transport (part 2 of 2)
Organism: an organism or community that the file does not name
169 reactions and 128 genes.
The model file names no subsystems; reactions are grouped by the subsystem or pathway that their identifiers have in BiGG, VMH, KEGG or MetaCyc, so a group may be only a fragment of its pathway.

86. Maltose transport via PEP:Pyr PTS (MALTpts)
   Maltose [extracellular space] + Phosphoenolpyruvate [cytosol] => Maltose 6'-phosphate [cytosol] + Pyruvate [cytosol]
   Genes: k141_22_227 or k141_22_426 or (k141_22_227 and k141_22_426)
   MetaNetX MNXR101363

87. D-Malate transport (transport mechanism unknown - evidence from biolog data) (MAL_D_Et)
   D-Malate [extracellular space] <=> D-Malate [cytosol]

88. Mannobiose transport via ABC transporter (MANBabc)
   ATP [cytosol] + H2O [cytosol] + Mannobiose (beta-1,4) [extracellular space] => ADP [cytosol] + H+ [cytosol] + Mannobiose (beta-1,4) [cytosol] + Phosphate [cytosol]
   Genes: k141_26_120
   MetaNetX MNXR101393

89. Mannotriose transport via ABC transporter (MANTRabc)
   ATP [cytosol] + H2O [cytosol] + Mannotriose (beta-1,4) [extracellular space] => ADP [cytosol] + H+ [cytosol] + Mannotriose (beta-1,4) [cytosol] + Phosphate [cytosol]
   Genes: k141_26_120
   MetaNetX MNXR101398

90. Mannotetraose transport via ABC transporter (MANTTRabc)
   ATP [cytosol] + H2O [cytosol] + Mannotetraose [extracellular space] => ADP [cytosol] + H+ [cytosol] + Mannotetraose [cytosol] + Phosphate [cytosol]
   Genes: k141_26_120
   MetaNetX MNXR101399

91. D-mannose transport via PEP:Pyr PTS (MANpts)
   D-Mannose [extracellular space] + Phosphoenolpyruvate [cytosol] => D-Mannose 6-phosphate [cytosol] + Pyruvate [cytosol]
   Genes: k141_22_227 or (k141_22_227 and k141_22_426)
   MetaNetX MNXR101401

92. Melibiose transport via ABC system (import) (MELIBabc)
   ATP [cytosol] + H2O [cytosol] + Melibiose [extracellular space] => ADP [cytosol] + H+ [cytosol] + Melibiose [cytosol] + Phosphate [cytosol]
   Genes: k141_10_16 and k141_10_17
   MetaNetX MNXR138586

93. D-methionine transport via ABC system (METDabc)
   ATP [cytosol] + H2O [cytosol] + D-Methionine [extracellular space] => ADP [cytosol] + H+ [cytosol] + D-Methionine [cytosol] + Phosphate [cytosol]
   Genes: (k141_26_182 and k141_5_36) or (k141_5_36 and k141_5_37) or (k141_26_182 and k141_26_183 and k141_26_184) or (k141_5_35 and k141_5_36 and k141_5_37) or (k141_5_127 and k141_5_236 and k141_5_237 and k141_7_7)
   Rhea 29767, 29768; MetaNetX MNXR101472

94. L-Methionine S-oxide transport via ABC system (METSOX1abc)
   ATP [cytosol] + H2O [cytosol] + L-Methionine Sulfoxide [extracellular space] => ADP [cytosol] + H+ [cytosol] + L-Methionine Sulfoxide [cytosol] + Phosphate [cytosol]
   Genes: k141_5_37 or (k141_26_182 and k141_5_37)

95. L-Methionine R-oxide transport via ABC system (METSOX2abc)
   ATP [cytosol] + H2O [cytosol] + L-methionine-R-sulfoxide [extracellular space] => ADP [cytosol] + H+ [cytosol] + L-methionine-R-sulfoxide [cytosol] + Phosphate [cytosol]
   Genes: k141_5_37 or (k141_26_182 and k141_5_37)

96. L methionine R oxide transport via ABC system (METSRabc)
   ATP [cytosol] + H2O [cytosol] + L methionine R oxide [extracellular space] => ADP [cytosol] + H+ [cytosol] + L methionine R oxide [cytosol] + Phosphate [cytosol]
   Genes: (k141_5_36 and k141_5_37) or (k141_5_127 and k141_5_236 and k141_5_237 and k141_7_7)
   MetaNetX MNXR101487

97. L methionine S oxide transport via ABC system (METSabc)
   ATP [cytosol] + H2O [cytosol] + L Methionine S oxide [extracellular space] => ADP [cytosol] + H+ [cytosol] + L Methionine S oxide [cytosol] + Phosphate [cytosol]
   Genes: (k141_5_36 and k141_5_37) or (k141_5_127 and k141_5_236 and k141_5_237 and k141_7_7)
   MetaNetX MNXR101482

98. L-methionine transport via ABC system (METabc)
   ATP [cytosol] + H2O [cytosol] + L-Methionine [extracellular space] => ADP [cytosol] + H+ [cytosol] + L-Methionine [cytosol] + Phosphate [cytosol]
   Genes: k141_26_184 or k141_5_125 or k141_5_126 or k141_5_237 or k141_5_356 or k141_5_37 or k141_7_6 or (k141_26_182 and k141_26_184) or (k141_26_182 and k141_5_36) or (k141_26_182 and k141_5_37) or (k141_26_183 and k141_26_184) or (k141_26_183 and k141_5_37) or (k141_26_184 and k141_5_35) or (k141_5_35 and k141_5_37) or (k141_5_36 and k141_5_37) or (k141_26_182 and k141_26_183 and k141_26_184) or (k141_26_182 and k141_26_183 and k141_5_37) or (k141_5_127 and k141_5_236 and k141_5_237 and k141_7_7)
   Rhea 29779, 29780; MetaNetX MNXR101489

99. Mannitol transport via PEP:Pyr PTS (MNLpts)
   D-Mannitol [extracellular space] + Phosphoenolpyruvate [cytosol] => D-Mannitol 1-phosphate [cytosol] + Pyruvate [cytosol]
   Genes: k141_22_227
   MetaNetX MNXR101677

100. Methanesulfonate transport via ABC system (MSO3abc)
   ATP [cytosol] + H2O [cytosol] + Methanesulfonate [extracellular space] => ADP [cytosol] + H+ [cytosol] + Methanesulfonate [cytosol] + Phosphate [cytosol]
   Genes: k141_7_56
   MetaNetX MNXR101741

101. Sodium proton antiporter (H:NA is 2) (NAt3_2)
   2 H+ [extracellular space] + Sodium [cytosol] => 2 H+ [cytosol] + Sodium [extracellular space]
   Genes: k141_22_119 or (k141_22_119 and k141_5_164)
   Rhea 29251, 29252; MetaNetX MNXR101915

102. Nickel transport via ABC system (NIabc), EC 3.6.3.24
   ATP [cytosol] + H2O [cytosol] + Nickel [extracellular space] => ADP [cytosol] + H+ [cytosol] + Nickel [cytosol] + Phosphate [cytosol]
   Genes: k141_26_92 or k141_5_36 or (k141_26_121 and k141_26_122 and k141_5_11) or (k141_5_11 and k141_5_12 and k141_5_14)
   Rhea 15557, 15558; MetaNetX MNXR101959

103. L phenylalanine reversible transport via proton symport (PHEt2r)
   H+ [extracellular space] + L-Phenylalanine [extracellular space] => H+ [cytosol] + L-Phenylalanine [cytosol]
   Genes: k141_22_78 or (k141_22_117 and k141_22_355)
   Rhea 28923, 28924; MetaNetX MNXR102635

104. Phosphate transport via ABC system (PIabc), EC 3.6.3.27
   ATP [cytosol] + H2O [cytosol] + Phosphate [extracellular space] => ADP [cytosol] + H+ [cytosol] + 2 Phosphate [cytosol]
   Genes: k141_22_337 or k141_22_338 or k141_22_339 or (k141_22_337 and k141_22_339) or (k141_22_338 and k141_22_339) or (k141_22_336 and k141_22_338 and k141_22_339) or (k141_22_337 and k141_22_338 and k141_22_339) or (k141_22_336 and k141_22_337 and k141_22_338 and k141_22_339)
   Rhea 24440, 24441; MetaNetX MNXR102870

105. Propanoyl phosphate transport (transport mechanism unknown - evidence from biolog data) (PPAP_Et)
   Propanoyl phosphate [extracellular space] <=> Propanoyl phosphate [cytosol]

106. Diphosphate transport in via ABC system (PPIabc)
   ATP [cytosol] + H2O [cytosol] + Diphosphate [extracellular space] => ADP [cytosol] + H+ [cytosol] + Phosphate [cytosol] + Diphosphate [cytosol]
   Genes: k141_22_339
   MetaNetX MNXR103111

107. Tripeptide Opp3 transport (PROHISGLUtr)
   ATP [cytosol] + H2O [cytosol] + Proline-histidine-glutamine tripeptide [extracellular space] => ADP [cytosol] + H+ [cytosol] + Phosphate [cytosol] + Proline-histidine-glutamine tripeptide [cytosol]
   Genes: k141_26_121 and k141_26_123 and k141_5_15

108. L-proline transport via ABC system (PROabc)
   ATP [cytosol] + H2O [cytosol] + L-Proline [extracellular space] => ADP [cytosol] + H+ [cytosol] + Phosphate [cytosol] + L-Proline [cytosol]
   Genes: k141_26_21 or k141_26_217 or k141_5_125 or k141_5_126 or k141_5_237 or k141_5_356 or k141_7_6
   Rhea 29815, 29816; MetaNetX MNXR103210

109. Putrescine transport via ABC system (PTRCabc), EC 3.6.3.31
   ATP [cytosol] + H2O [cytosol] + Putrescine [extracellular space] => ADP [cytosol] + H+ [cytosol] + Phosphate [cytosol] + Putrescine [cytosol]
   Genes: k141_22_20 or k141_22_250 or (k141_14_30 and k141_22_20) or (k141_22_20 and k141_22_22) or (k141_22_112 and k141_22_20 and k141_22_22) or (k141_22_178 and k141_22_20 and k141_22_22)
   Rhea 29995, 29996; MetaNetX MNXR103338

110. Agmatine/putrescine antiporter (periplasm) (AGMPTRCtpp)
   Agmatine [periplasm] + Putrescine [cytosol] <=> Agmatine [cytosol] + Putrescine [periplasm]
   Genes: k141_22_117
   MetaNetX MNXR95553

111. Riboflavin transport in via proton symport (RIBFLVt2)
   H+ [extracellular space] + Riboflavin C17H20N4O6 [extracellular space] => H+ [cytosol] + Riboflavin C17H20N4O6 [cytosol]
   Genes: k141_26_211
   MetaNetX MNXR104030

112. L-Rhamnose transport (transport mechanism unknown - evidence from biolog data) (RMN_Et)
   L-Rhamnose [extracellular space] <=> L-Rhamnose [cytosol]

113. L-rhamnose transport (ATP-dependent) (RMNabc)
   ATP [cytosol] + H2O [cytosol] + L-Rhamnose [extracellular space] => ADP [cytosol] + H+ [cytosol] + Phosphate [cytosol] + L-Rhamnose [cytosol]
   Genes: k141_26_1 and k141_26_122 and k141_26_123 and k141_26_94
   MetaNetX MNXR104040

114. Salicin transport via PEP:Pyr PTS (SALCpts)
   Phosphoenolpyruvate [cytosol] + Salicin [extracellular space] => Pyruvate [cytosol] + Salicin 6-phosphate [cytosol]
   Genes: k141_22_227 or (k141_22_227 and k141_22_426)
   MetaNetX MNXR104266

115. Tripeptide transport (SERGLUGLNtr)
   ATP [cytosol] + H2O [cytosol] + Serine-glutamine-glycine tripeptide [extracellular space] => ADP [cytosol] + H+ [cytosol] + Phosphate [cytosol] + Serine-glutamine-glycine tripeptide [cytosol]
   Genes: k141_26_121 and k141_26_123 and k141_5_15

116. L-serine transport via ABC system (periplasm) (SERabcpp)
   ATP [cytosol] + H2O [cytosol] + L-Serine [periplasm] => ADP [cytosol] + H+ [cytosol] + Phosphate [cytosol] + L-Serine [cytosol]
   Genes: k141_22_90 and k141_22_91 and k141_22_92 and k141_22_93 and k141_22_94
   MetaNetX MNXR104351

117. L serine reversible transport via proton symport (SERt2r)
   H+ [extracellular space] + L-Serine [extracellular space] => H+ [cytosol] + L-Serine [cytosol]
   Genes: k141_22_117 or k141_22_125 or k141_22_78
   Rhea 28887, 28888; MetaNetX MNXR104352

118. SKMt2
   H+ [extracellular space] + Shikimate [extracellular space] => H+ [cytosol] + Shikimate [cytosol]
   Genes: k141_22_103
   Rhea 28971, 28972; MetaNetX MNXR104393

119. Siderophore Mediated Iron Acquisition: Staphyloferrin A transport via ABC (SMIA1abc)
   ATP [cytosol] + H2O [cytosol] + Iron bound extracellular staphyloferrin B [extracellular space] => ADP [cytosol] + Fe2+ [cytosol] + H+ [cytosol] + Phosphate [cytosol] + Staphyloferrin B [cytosol]
   Genes: k141_5_223

120. STFRNBt
   Staphyloferrin B [cytosol] => Staphyloferrin B [extracellular space]

121. Siderophore Mediated Iron Acquisition: Staphyloferrin B transport via ABC (SMIA2abc)
   ATP [cytosol] + H2O [cytosol] + Iron bound extracellular staphyloferrin A [extracellular space] => ADP [cytosol] + Fe2+ [cytosol] + H+ [cytosol] + Phosphate [cytosol] + Staphyloferrin A [cytosol]
   Genes: k141_5_223

122. Siderophore Mediated Iron Acquisition: Staphyloferrin A export (SMIA1Eabc)
   ATP [cytosol] + H2O [cytosol] + Staphyloferrin A [cytosol] => ADP [cytosol] + H+ [cytosol] + Phosphate [cytosol] + Staphyloferrin A [extracellular space]
   Genes: k141_5_223

123. Spermidine transport via ABC system (SPMDabc), EC 3.6.3.31
   ATP [cytosol] + H2O [cytosol] + Spermidine [extracellular space] => ADP [cytosol] + H+ [cytosol] + Phosphate [cytosol] + Spermidine [cytosol]
   Genes: k141_22_178 or k141_22_20 or (k141_14_30 and k141_22_20) or (k141_22_20 and k141_22_22) or (k141_22_112 and k141_22_20 and k141_22_22)
   Rhea 29999, 30000; MetaNetX MNXR104494

124. Sucrose ABC transporter (periplasm) (SUCRabcpp_syn)
   ATP [cytosol] + H2O [cytosol] + Sucrose [periplasm] => ADP [cytosol] + H+ [cytosol] + Phosphate [cytosol] + Sucrose [cytosol]
   Genes: k141_14_36 and k141_20_22 and k141_22_178
   MetaNetX MNXR104639

125. Sucrose transport via PEP:Pyr PTS (SUCpts)
   Phosphoenolpyruvate [cytosol] + Sucrose [extracellular space] => Pyruvate [cytosol] + Sucrose 6-phosphate [cytosol]
   Genes: k141_22_227 or k141_22_426 or (k141_22_227 and k141_22_426)
   MetaNetX MNXR104643

126. Sulfate transport via ABC system (SULabc), EC 3.6.3.25
   ATP [cytosol] + H2O [cytosol] + Sulfate [extracellular space] => ADP [cytosol] + H+ [cytosol] + Phosphate [cytosol] + Sulfate [cytosol]
   Genes: k141_22_250 or k141_5_149
   Rhea 10192, 10193; MetaNetX MNXR104655

127. Sulfur diffusion (St)
   Sulfur [extracellular space] <=> Sulfur [cytosol]
   Genes: none (spontaneous)
   MetaNetX MNXR138845

128. Tartrate/succinate antiporter (TARTRt7)
   Succinate [cytosol] + L-tartrate [extracellular space] <=> Succinate [extracellular space] + L-tartrate [cytosol]
   Rhea 29259, 29260; MetaNetX MNXR104723

129. Taurine transport via ABC system (TAURabc), EC 3.6.3.36
   ATP [cytosol] + H2O [cytosol] + Taurine [extracellular space] => ADP [cytosol] + H+ [cytosol] + Phosphate [cytosol] + Taurine [cytosol]
   Genes: k141_26_224 or k141_5_402 or k141_7_56
   Rhea 14613, 14614; MetaNetX MNXR104732

130. Thiamine transport via ABC system (THMabc)
   ATP [cytosol] + H2O [cytosol] + Thiamin [extracellular space] => ADP [cytosol] + H+ [cytosol] + Phosphate [cytosol] + Thiamin [cytosol]
   Genes: k141_26_224
   MetaNetX MNXR138862

131. L threonine reversible transport via proton symport (THRt2r)
   H+ [extracellular space] + L-Threonine [extracellular space] => H+ [cytosol] + L-Threonine [cytosol]
   Genes: k141_22_78
   Rhea 28883, 28884; MetaNetX MNXR104850

132. Trehalose  transport via ABC system (TREabc)
   ATP [cytosol] + H2O [cytosol] + Trehalose [extracellular space] => ADP [cytosol] + H+ [cytosol] + Phosphate [cytosol] + Trehalose [cytosol]
   Genes: k141_10_17 or (k141_20_22 and k141_22_177)
   MetaNetX MNXR104930

133. Trehalose transport via PEP:Pyr PTS (TREpts), EC 2.7.1.69
   Phosphoenolpyruvate [cytosol] + Trehalose [extracellular space] => Pyruvate [cytosol] + Alpha,alpha'-Trehalose 6-phosphate [cytosol]
   Genes: k141_22_227 or (k141_22_227 and k141_22_426)
   MetaNetX MNXR104931

134. L tryptophan reversible transport via proton symport (TRPt2r)
   H+ [extracellular space] + L-Tryptophan [extracellular space] => H+ [cytosol] + L-Tryptophan [cytosol]
   Genes: k141_22_117 or k141_22_78
   Rhea 28879, 28880; MetaNetX MNXR104950

135. Thiosulfate transport via ABC system (TSULabc), EC 3.6.3.25
   ATP [cytosol] + H2O [cytosol] + Thiosulfate [extracellular space] => ADP [cytosol] + H+ [cytosol] + Phosphate [cytosol] + Thiosulfate [cytosol]
   Genes: k141_5_149
   Rhea 29871, 29872; MetaNetX MNXR104964

136. L tyrosine reversible transport via proton symport (TYRt2r)
   H+ [extracellular space] + L-Tyrosine [extracellular space] => H+ [cytosol] + L-Tyrosine [cytosol]
   Genes: k141_22_117 or k141_22_78
   Rhea 28875, 28876; MetaNetX MNXR105003

137. Urate permease (URATEt_1)
   H+ [extracellular space] + Urate [extracellular space] => H+ [cytosol] + Urate [cytosol]
   Genes: k141_5_261 or k141_5_327
   MetaNetX MNXR105146

138. Uracil transport in via proton symport (URAt2)
   H+ [extracellular space] + Uracil [extracellular space] => H+ [cytosol] + Uracil [cytosol]
   Genes: k141_5_171 or k141_5_327
   Rhea 29239, 29240; MetaNetX MNXR105148

139. L-valine transport via ABC system (VALabc)
   ATP [cytosol] + H2O [cytosol] + L-Valine [extracellular space] => ADP [cytosol] + H+ [cytosol] + Phosphate [cytosol] + L-Valine [cytosol]
   Genes: k141_5_125 or k141_5_126 or k141_5_237 or k141_5_356 or k141_7_6 or (k141_7_29 and k141_7_30 and k141_7_31 and k141_7_32)
   Rhea 29803, 29804; MetaNetX MNXR105187

140. L valine reversible transport via proton symport (VALt2r)
   H+ [extracellular space] + L-Valine [extracellular space] => H+ [cytosol] + L-Valine [cytosol]
   Genes: k141_5_187 or k141_5_22 or (k141_5_187 and k141_5_188)
   MetaNetX MNXR105188

141. Xanthine transport in via proton symport (XANt2)
   H+ [extracellular space] + Xanthine [extracellular space] => H+ [cytosol] + Xanthine [cytosol]
   Genes: k141_5_261
   Rhea 29663, 29664; MetaNetX MNXR105227

142. Xylotriose ABC transport (XYL3abc)
   ATP [cytosol] + H2O [cytosol] + Xylotriose [extracellular space] => ADP [cytosol] + H+ [cytosol] + Phosphate [cytosol] + Xylotriose [cytosol]
   Genes: k141_5_266
   MetaNetX MNXR105250

143. Oligo-xylan ABC transport (XYLANabc)
   ATP [cytosol] + H2O [cytosol] + Xylan (4 backbone units, 1 glcur side chain) [extracellular space] => ADP [cytosol] + H+ [cytosol] + Phosphate [cytosol] + Xylan (4 backbone units, 1 glcur side chain) [cytosol]
   Genes: k141_5_266 or (k141_26_122 and k141_26_123 and k141_26_94 and k141_5_11)
   MetaNetX MNXR105251

144. Xylobiose ABC transport (XYLBabc)
   ATP [cytosol] + H2O [cytosol] + Xylobiose [extracellular space] => ADP [cytosol] + H+ [cytosol] + Phosphate [cytosol] + Xylobiose [cytosol]
   Genes: k141_5_266
   MetaNetX MNXR105252

145. D-xylose transport via ABC system (XYLabc)
   ATP [cytosol] + H2O [cytosol] + D-Xylose [extracellular space] => ADP [cytosol] + H+ [cytosol] + Phosphate [cytosol] + D-Xylose [cytosol]
   Genes: k141_5_266 or (k141_22_90 and k141_26_224) or (k141_26_122 and k141_26_123 and k141_26_94 and k141_5_11)
   Rhea 29899, 29900; MetaNetX MNXR105268

146. D-xylose transport in via proton symport (XYLt2)
   H+ [extracellular space] + D-Xylose [extracellular space] => H+ [cytosol] + D-Xylose [cytosol]
   Genes: k141_22_215
   Rhea 28959, 28960; MetaNetX MNXR105271

147. Facilitated diffusion (r0963)
   Folate [extracellular space] => Folate [cytosol]
   Genes: k141_26_211
   MetaNetX MNXR105408

148. Acetoin transport via ABC system (ACTNabc)
   R Acetoin [extracellular space] + ATP [cytosol] + H2O [cytosol] => R Acetoin [cytosol] + ADP [cytosol] + H+ [cytosol] + Phosphate [cytosol]
   Genes: k141_5_152 or (k141_5_46 and k141_5_48 and k141_5_504)
   MetaNetX MNXR95424

149. Acetoin efflux  via ABC system (ACTNabc1)
   R Acetoin [cytosol] + ATP [cytosol] + H2O [cytosol] => R Acetoin [extracellular space] + ADP [cytosol] + H+ [cytosol] + Phosphate [cytosol]
   Genes: k141_5_46 and k141_5_48 and k141_5_504
   MetaNetX MNXR95425

150. Cadminum transport out via antiport (CD2t4)
   Cadmium [cytosol] + H+ [extracellular space] + Potassium [extracellular space] => Cadmium [extracellular space] + H+ [cytosol] + Potassium [cytosol]
   Genes: k141_26_69
   MetaNetX MNXR96498

151. Potassium transport via uniport (facilitated diffusion) (Kt1)
   Potassium [extracellular space] <=> Potassium [cytosol]
   Genes: k141_5_510
   Rhea 29463, 29464; MetaNetX MNXR100950

152. Ammonium transport out via K+ antiport (NH4t4)
   Potassium [cytosol] + Ammonium [extracellular space] => Potassium [extracellular space] + Ammonium [cytosol]
   Genes: k141_22_166
   MetaNetX MNXR101952

153. Potassium ABC transporter (Kabc), EC 3.6.3.10, 3.6.3.12
   ATP [cytosol] + H2O [cytosol] + Potassium [extracellular space] => ADP [cytosol] + H+ [cytosol] + Potassium [cytosol] + Phosphate [cytosol]
   Genes: k141_22_156 or k141_22_157 or (k141_22_156 and k141_22_157) or (k141_22_156 and k141_22_157 and k141_22_158)
   Rhea 16777, 16778; MetaNetX MNXR100657

154. Zinc transport out via antiport (ZN2t4)
   H+ [extracellular space] + Potassium [extracellular space] + Zinc [cytosol] => H+ [cytosol] + Potassium [cytosol] + Zinc [extracellular space]
   Genes: k141_26_69
   MetaNetX MNXR105279

155. Zinc transport via ABC system (ZNabc), EC 3.6.3.5
   ATP [cytosol] + H2O [cytosol] + Zinc [extracellular space] => ADP [cytosol] + H+ [cytosol] + Phosphate [cytosol] + Zinc [cytosol]
   Genes: k141_22_76 or k141_5_223 or k141_5_332 or k141_7_56 or (k141_5_222 and k141_5_223) or (k141_5_11 and k141_5_12 and k141_5_14)
   Rhea 29795, 29796; MetaNetX MNXR105281

156. Cobalt (Co+2) transport via diffusion (extracellular to cytoplasm) (COBALTt5)
   Co2+ [cytosol] <=> Co2+ [extracellular space]
   Genes: k141_5_376
   Rhea 28578, 28579; MetaNetX MNXR96821

157. Cobalt transport via ABC system (COabc)
   ATP [cytosol] + Co2+ [extracellular space] + H2O [cytosol] => ADP [cytosol] + Co2+ [cytosol] + H+ [cytosol] + Phosphate [cytosol]
   Genes: k141_26_211 or k141_5_149 or (k141_26_211 and k141_5_149) or (k141_5_11 and k141_5_12 and k141_5_14)
   Rhea 32779, 32780; MetaNetX MNXR96862

158. Copper transport via ABC system (Cuabc), EC 3.6.3.4
   ATP [cytosol] + Copper [extracellular space] + H2O [cytosol] => ADP [cytosol] + Copper [cytosol] + H+ [cytosol] + Phosphate [cytosol]
   Genes: k141_11_7
   Rhea 10376, 10377; MetaNetX MNXR96952

159. Copper export via ATPase (Cut1), EC 3.6.3.4
   ATP [cytosol] + Copper [cytosol] + H2O [cytosol] => ADP [cytosol] + Copper [extracellular space] + H+ [cytosol] + Phosphate [cytosol]
   Genes: k141_11_7
   Rhea 10376, 10377; MetaNetX MNXR96950

160. Magnesium transport via ABC system (MG2abc), EC 3.6.3.2
   ATP [cytosol] + H2O [cytosol] + Magnesium [extracellular space] => ADP [cytosol] + H+ [cytosol] + Magnesium [cytosol] + Phosphate [cytosol]
   Genes: k141_26_129 or k141_5_376
   Rhea 10260, 10261; MetaNetX MNXR101505

161. Magnesium transport in/out via permease (no H+) (MGt5)
   Magnesium [cytosol] <=> Magnesium [extracellular space]
   Genes: k141_5_376
   Rhea 29827, 29828; MetaNetX MNXR101507

162. Manganese transport via ABC system (MNabc), EC 3.6.3.35
   ATP [cytosol] + H2O [cytosol] + Manganese [extracellular space] => ADP [cytosol] + H+ [cytosol] + Manganese [cytosol] + Phosphate [cytosol]
   Genes: k141_5_222 or k141_5_410 or k141_7_56 or (k141_5_223 and k141_5_224)
   Rhea 17365, 17366; MetaNetX MNXR101680

163. T0034b (MNabc_rev), EC 3.6.3.35
   ATP [cytosol] + H2O [cytosol] + Manganese [cytosol] => ADP [cytosol] + H+ [cytosol] + Manganese [extracellular space] + Phosphate [cytosol]
   Genes: k141_5_222

164. Manganese transport in via proton symport (MNt2)
   H+ [extracellular space] + Manganese [extracellular space] => H+ [cytosol] + Manganese [cytosol]
   Genes: k141_14_4
   Rhea 29007, 29008; MetaNetX MNXR101681

165. Mn2t
   2 H+ [extracellular space] + Manganese [cytosol] => 2 H+ [cytosol] + Manganese [extracellular space]
   Genes: k141_14_4

166. Molybdate transport via ABC system (MOBDabc), EC 3.6.3.29
   ATP [cytosol] + H2O [cytosol] + Molybdate [extracellular space] => ADP [cytosol] + H+ [cytosol] + Molybdate [cytosol] + Phosphate [cytosol]
   Genes: k141_14_37 or k141_25_3 or (k141_26_224 and k141_7_43)
   Rhea 22020, 22021; MetaNetX MNXR101689

167. T06232b (MOBDabc_rev), EC 3.6.3.29
   ATP [cytosol] + H2O [cytosol] + Molybdate [cytosol] => ADP [cytosol] + H+ [cytosol] + Molybdate [extracellular space] + Phosphate [cytosol]
   Genes: k141_26_224 and k141_7_43

168. D-ribose transport via ABC system (RIBabc), EC 3.6.3.17
   ATP [cytosol] + H2O [cytosol] + D-Ribose [extracellular space] => ADP [cytosol] + H+ [cytosol] + Phosphate [cytosol] + D-Ribose [cytosol]
   Genes: k141_26_211 or (k141_14_19 and k141_5_504) or (k141_14_36 and k141_22_216) or (k141_20_22 and k141_22_177) or (k141_20_22 and k141_22_216 and k141_5_544 and k141_8_3)
   Rhea 29903, 29904; MetaNetX MNXR104034

169. D ribose transport out via ABC system (RIBabc1)
   ATP [cytosol] + H2O [cytosol] + D-Ribose [cytosol] => ADP [cytosol] + H+ [cytosol] + Phosphate [cytosol] + D-Ribose [extracellular space]
   Genes: k141_26_211
   Rhea 29903, 29904; MetaNetX MNXR104035